AGORA2 Streptococcus agalactiae FSL S3 586: Transport, extracellular (part 2 of 3)
Organism: Streptococcus agalactiae FSL S3 586
469 reactions and 134 genes.

160. transport of D-Glucuronate Di-N-Desethylamiodarone Glucuronide Conjugate (DDEA_Glc) (DDEA_GLCt)
   Di-N-Desethylamiodarone Glucuronide Conjugate (DDEA_Glc) [extracellular space] -> Di-N-Desethylamiodarone Glucuronide Conjugate (DDEA_Glc) [cytosol]
   Genes: 1154776.3.1231_58.peg

161. beta-glucuronidase reaction product export Di-N-Desethylamiodarone (DDEA) (DDEAte)
   Di-N-Desethylamiodarone (DDEA) [cytosol] -> Di-N-Desethylamiodarone (DDEA) [extracellular space]

162. transport of D-Glucuronate Desmethylastemozole Glucuronide (DES_ASTZL_GLCt)
   Desmethylastemozole Glucuronide [extracellular space] -> Desmethylastemozole Glucuronide [cytosol]
   Genes: 1154776.3.1231_58.peg

163. beta-glucuronidase reaction product export Desmethylastemizole (DES_ASTZLte)
   Desmethylastemizole [cytosol] -> Desmethylastemizole [extracellular space]

164. Gemcitabine (2,2-difluorodeoxycytidine) Purine nucleoside ABC transporter (DFDCYTDabc)
   ATP [cytosol] + Gemcitabine [extracellular space] + H2O [cytosol] -> ADP [cytosol] + Gemcitabine [cytosol] + H+ [cytosol] + phosphate [cytosol]
   Genes: 1154776.3.108_22.peg or 1154776.3.109_23.peg or 1154776.3.110_24.peg or 1154776.3.111_25.peg or 1154776.3.1426_23.peg

165. 2,2-Difluorodeoxyuridine export (DFDURIte)
   2,2-Difluorodeoxyuridine [cytosol] -> 2,2-Difluorodeoxyuridine [extracellular space]
   Genes: 1154776.3.108_22.peg or 1154776.3.109_23.peg or 1154776.3.110_24.peg or 1154776.3.111_25.peg or 1154776.3.1426_23.peg

166. transport of D-Glucuronate Digoxin 16-Glucuronide (DIGOXIN_GLCt)
   Digoxin 16-Glucuronide [extracellular space] -> Digoxin 16-Glucuronide [cytosol]
   Genes: 1154776.3.1231_58.peg

167. beta-glucuronidase reaction product export Digoxin (DIGOXINte)
   Digoxin [cytosol] -> Digoxin [extracellular space]

168. transport of D-Glucuronate Deleobuvir Glucuronide (DLB_GLCt)
   Deleobuvir Glucuronide [extracellular space] -> Deleobuvir Glucuronide [cytosol]
   Genes: 1154776.3.1231_58.peg

169. beta-glucuronidase reaction product export Deleobuvir (DLBte)
   Deleobuvir [cytosol] -> Deleobuvir [extracellular space]

170. beta-glucuronidase reaction product export 5-O-Desmethyl Donepezil (DNPZ_5DESte)
   5-O-Desmethyl Donepezil [cytosol] -> 5-O-Desmethyl Donepezil [extracellular space]

171. beta-glucuronidase reaction product export 6-O-Desmethyldonepezil (DNPZ_6DESte)
   6-O-Desmethyldonepezil [cytosol] -> 6-O-Desmethyldonepezil [extracellular space]

172. transport of D-Glucuronate Donepezil Metabolite M11 (DNPZ_M11t)
   Donepezil Metabolite M11 [extracellular space] -> Donepezil Metabolite M11 [cytosol]
   Genes: 1154776.3.1231_58.peg

173. transport of D-Glucuronate Donepezil Metabolite M12 (DNPZ_M12t)
   Donepezil Metabolite M12 [extracellular space] -> Donepezil Metabolite M12 [cytosol]
   Genes: 1154776.3.1231_58.peg

174. transport of D-Glucuronate Donepezil Metabolite M13 (DNPZ_M13t)
   Donepezil Metabolite M13 [extracellular space] -> Donepezil Metabolite M13 [cytosol]
   Genes: 1154776.3.1231_58.peg

175. transport of D-Glucuronate Donepezil Metabolite M14 (DNPZ_M14t)
   Donepezil Metabolite M14 [extracellular space] -> Donepezil Metabolite M14 [cytosol]
   Genes: 1154776.3.1231_58.peg

176. beta-glucuronidase reaction product export Donepezil Metabolite M9 (DNPZ_M9te)
   Donepezil Metabolite M9 [cytosol] -> Donepezil Metabolite M9 [extracellular space]

177. transport of D-Glucuronate Etravarine Dihydroxylated Glucuronide (DOH_ETR_GLCt)
   Etravarine Dihydroxylated Glucuronide [extracellular space] -> Etravarine Dihydroxylated Glucuronide [cytosol]
   Genes: 1154776.3.1231_58.peg

178. beta-glucuronidase reaction product export Etravarine Dihydroxylated (M4  M5  M6) (DOH_ETRte)
   Etravarine Dihydroxylated (M4, M5, M6) [cytosol] -> Etravarine Dihydroxylated (M4, M5, M6) [extracellular space]

179. transport of D-Glucuronate Dihydroxyvoriconazole Glucuronide (DOH_VCZ_GLCt)
   Dihydroxyvoriconazole Glucuronide [extracellular space] -> Dihydroxyvoriconazole Glucuronide [cytosol]
   Genes: 1154776.3.1231_58.peg

180. beta-glucuronidase reaction product export Dihydroxyvoriconazole (DOH_VCZte)
   Dihydroxyvoriconazole [cytosol] -> Dihydroxyvoriconazole [extracellular space]

181. Deoxyribose transport via ABC system (DRIBabc)
   ATP [cytosol] + 2-deoxy-D-ribose [extracellular space] + H2O [cytosol] -> ADP [cytosol] + 2-deoxy-D-ribose [cytosol] + H+ [cytosol] + phosphate [cytosol]
   Genes: SAG0014_RS22965 and SAG0014_RS22970 and SAG0014_RS22980 and SAG0014_RS22975
   MetaNetX MNXR53371

182. transport of D-Glucuronate Dextrorphan O-Glucuronide (DXO_GLCt)
   Dextrorphan O-Glucuronide [extracellular space] -> Dextrorphan O-Glucuronide [cytosol]
   Genes: 1154776.3.1231_58.peg

183. beta-glucuronidase reaction product export Dextrorphan (DXOte)
   Dextrorphan [cytosol] -> Dextrorphan [extracellular space]

184. D-Lactate Transport via Proton Symport (D_LACt2)
   H+ [extracellular space] + D-lactate [extracellular space] <-> H+ [cytosol] + D-lactate [cytosol]
   MetaNetX MNXR97838

185. transport of D-Glucuronate Efavirenz Glucuronide (EFV_GLCt)
   Efavirenz Glucuronide [extracellular space] -> Efavirenz Glucuronide [cytosol]
   Genes: 1154776.3.1231_58.peg

186. beta-glucuronidase reaction product export Efavirenz (EFVte)
   Efavirenz [cytosol] -> Efavirenz [extracellular space]

187. transport of D-Glucuronate Eltrombopag Glucuronide (M2) (ELTR_GLCt)
   Eltrombopag Glucuronide (M2) [extracellular space] -> Eltrombopag Glucuronide (M2) [cytosol]
   Genes: 1154776.3.1231_58.peg

188. transport of D-Glucuronate Eltrombopag M3 (Glucuronide Conjugate) (ELTR_M3t)
   Eltrombopag M3 (Glucuronide Conjugate) [extracellular space] -> Eltrombopag M3 (Glucuronide Conjugate) [cytosol]
   Genes: 1154776.3.1231_58.peg

189. transport of D-Glucuronate Eltrombopag M4 (Glucuronide Conjugate) (ELTR_M4t)
   Eltrombopag M4 (Glucuronide Conjugate) [extracellular space] -> Eltrombopag M4 (Glucuronide Conjugate) [cytosol]
   Genes: 1154776.3.1231_58.peg

190. beta-glucuronidase reaction product export Eltrombopag (ELTRte)
   Eltrombopag [cytosol] -> Eltrombopag [extracellular space]

191. beta-glucuronidase reaction product export estradiol (ESTRADIOLte)
   Estradiol c [cytosol] -> Estradiol c [extracellular space]

192. Transport of estradiol-17-glucuronide (ESTRADIOLup)
   17beta-estradiol 3-glucosiduronic acid [extracellular space] -> 17beta-estradiol 3-glucosiduronic acid [cytosol]
   Genes: 1154776.3.1231_58.peg

193. beta-glucuronidase reaction product export estriol (ESTRIOLte)
   Estriol c [cytosol] -> Estriol c [extracellular space]

194. beta-glucuronidase reaction product export estrone (ESTRONEt)
   Estrone cytosol [cytosol] -> Estrone cytosol [extracellular space]

195. Transport of Estrone-3-glucuronide (ESTRONEup)
   estrone 3-glucosiduronic acid [extracellular space] -> estrone 3-glucosiduronic acid [cytosol]
   Genes: 1154776.3.1231_58.peg

196. ethanol reversible transport via proton symport (ETOHt2r)
   Ethanol [extracellular space] + H+ [extracellular space] <-> Ethanol [cytosol] + H+ [cytosol]

197. transport of D-Glucuronate Ezetimibe Glucuronide (EZTMB_GLCt)
   Ezetimibe Glucuronide [extracellular space] -> Ezetimibe Glucuronide [cytosol]
   Genes: 1154776.3.1231_58.peg

198. beta-glucuronidase reaction product export Ezetimibe (EZTMBte)
   Ezetimibe [cytosol] -> Ezetimibe [extracellular space]

199. iron (II) transport via ABC system (FE2abc)
   ATP [cytosol] + Fe2+ [extracellular space] + H2O [cytosol] -> ADP [cytosol] + Fe2+ [cytosol] + H+ [cytosol] + phosphate [cytosol]
   MetaNetX MNXR2211

200. iron (III) transport via ABC system (FE3abc), EC 3.6.3.30
   ATP [cytosol] + Fe3+ [extracellular space] + H2O [cytosol] -> ADP [cytosol] + Fe3+ [cytosol] + H+ [cytosol] + phosphate [cytosol]
   MetaNetX MNXR2227

201. Ferrichrome transport via ABC module (FECRMabc)
   ATP [cytosol] + Ferrichrome [extracellular space] + H2O [cytosol] -> ADP [cytosol] + Ferrichrome [cytosol] + H+ [cytosol] + phosphate [cytosol]
   Genes: unknown genes and (SAG0014_RS20050 or SAG0014_RS21915)
   MetaNetX MNXR2233

202. iron (III) dicitrate transport via ABC system (FEDCabc)
   ATP [cytosol] + 2 Citrate [extracellular space] + Fe3+ [extracellular space] + H2O [cytosol] -> ADP [cytosol] + 2 Citrate [cytosol] + Fe3+ [cytosol] + H+ [cytosol] + phosphate [cytosol]
   Genes: SAG0014_RS21920
   MetaNetX MNXR2236

203. Folate Transport by ABCa11 (FOLABCCte)
   ATP [cytosol] + Folate [cytosol] + H2O [cytosol] -> ADP [cytosol] + Folate [extracellular space] + H+ [cytosol] + phosphate [cytosol]
   Genes: 1154776.3.926_27.peg

204. formate transport via diffusion (FORt)
   Formate [extracellular space] <-> Formate [cytosol]

205. D-fructose transport via PEP:Pyr PTS (FRUpts)
   D-Fructose [extracellular space] + Phosphoenolpyruvate [cytosol] -> D-Fructose 1-phosphate [cytosol] + Pyruvate [cytosol]
   Genes: SAG0014_RS22770 and (SAG0014_RS15970 or SAG0014_RS17220) and (SAG0014_RS15970 or SAG0014_RS17220) and (SAG0014_RS15970 or SAG0014_RS17220) and unknown gene
   MetaNetX MNXR82881

206. transport of D-Glucuronate fluvstatin-glucuronide (FVSGLUCt)
   fluvstatin-glucuronide [extracellular space] -> fluvstatin-glucuronide [cytosol]
   Genes: 1154776.3.1231_58.peg

207. transport of D-Glucuronate des-isopropyl-dihydro-fluvastatin-tetranor-glucuronide (FVSTETGLUt)
   des-isopropyl-dihydro-fluvastatin-tetranor-glucuronide [extracellular space] -> des-isopropyl-dihydro-fluvastatin-tetranor-glucuronide [cytosol]
   Genes: 1154776.3.1231_58.peg

208. beta-glucuronidase reaction product export des-isopropyl-dihydro-fluvastatin-tetranor (FVSTETte)
   des-isopropyl-dihydro-fluvastatin-tetranor [cytosol] -> des-isopropyl-dihydro-fluvastatin-tetranor [extracellular space]

209. beta-glucuronidase reaction product export fluvastatin (FVSte)
   fluvastatin [cytosol] -> fluvastatin [extracellular space]

210. Galactitol transport via PEP:Pyr PTS (GALTpts)
   galactitol [extracellular space] + Phosphoenolpyruvate [cytosol] -> Galactitol 1-phosphate [cytosol] + Pyruvate [cytosol]
   Genes: SAG0014_RS17080 and SAG0014_RS22770 and unknown genes
   MetaNetX MNXR2532

211. D-galactose transport via ABC system (GALabc), EC 3.6.3.17
   ATP [cytosol] + D-Galactose [extracellular space] + H2O [cytosol] -> ADP [cytosol] + D-Galactose [cytosol] + H+ [cytosol] + phosphate [cytosol]
   MetaNetX MNXR50923

212. D-glucosamine transport via PEP:Pyr PTS (GAMpts)
   D-Glucosamine [extracellular space] + Phosphoenolpyruvate [cytosol] -> D-Glucosamine 6-phosphate [cytosol] + Pyruvate [cytosol]
   Genes: unknown gene and SAG0014_RS22770
   MetaNetX MNXR2545

213. gbbtn[c] ABC transport (GBBTNabc)
   ATP [cytosol] + gamma-butyrobetaine [extracellular space] + H2O [cytosol] -> ADP [cytosol] + gamma-butyrobetaine [cytosol] + H+ [cytosol] + phosphate [cytosol]
   Genes: SAG0014_RS17120 and SAG0014_RS17120 and SAG0014_RS17115
   MetaNetX MNXR93926

214. transport of D-Glucuronate glucuronide-conjugate of 3-methoxy-acetaminophen (GLC3MEACPt)
   glucuronide-conjugate of 3-methoxy-acetaminophen [extracellular space] -> glucuronide-conjugate of 3-methoxy-acetaminophen [cytosol]
   Genes: 1154776.3.1231_58.peg

215. glucuronate transport in via proton symport (GLCURt2r)
   D-glucuronate [extracellular space] + H+ [extracellular space] <-> D-glucuronate [cytosol] + H+ [cytosol]
   MetaNetX MNXR2684

216. D-glucose transport via ABC system (GLCabc), EC 3.6.3.17
   ATP [cytosol] + D-glucose [extracellular space] + H2O [cytosol] -> ADP [cytosol] + D-glucose [cytosol] + H+ [cytosol] + phosphate [cytosol]
   Genes: SAG0014_RS25505
   MetaNetX MNXR93922

217. D-glucose transport via PEP:Pyr PTS (GLCpts)
   D-glucose [extracellular space] + Phosphoenolpyruvate [cytosol] -> D-Glucose 6-phosphate [cytosol] + Pyruvate [cytosol]
   Genes: (unknown gene and SAG0014_RS22770 and unknown genes or (SAG0014_RS20270 and SAG0014_RS20270)
   MetaNetX MNXR93928

218. L-glutamine transport via ABC system (GLNabc), EC 3.6.3.21
   ATP [cytosol] + L-glutamine [extracellular space] + H2O [cytosol] -> ADP [cytosol] + L-glutamine [cytosol] + H+ [cytosol] + phosphate [cytosol]
   Genes: 1154776.3.1568_24.peg
   MetaNetX MNXR2704

219. transport of D-Glucuronate Galantamine Glucuronide (GLTMN_GLCt)
   Galantamine Glucuronide [extracellular space] -> Galantamine Glucuronide [cytosol]
   Genes: 1154776.3.1231_58.peg

220. beta-glucuronidase reaction product export Galantamine (GLTMNte)
   Galantamine [cytosol] -> Galantamine [extracellular space]

221. L-glutamate transport via proton symport, reversible (GLUt2r)
   L-glutamate [extracellular space] + H+ [extracellular space] <-> L-glutamate [cytosol] + H+ [cytosol]
   MetaNetX MNXR31615

222. Glycyl-L-asparagine transport via ABC system (GLYASNabc)
   ATP [cytosol] + Glycyl-L-asparagine [extracellular space] + H2O [cytosol] -> ADP [cytosol] + Glycyl-L-asparagine [cytosol] + H+ [cytosol] + phosphate [cytosol]
   Genes: SAG0014_RS22795 or (SAG0014_RS22805 or SAG0014_RS19415) or (SAG0014_RS22800 or SAG0014_RS19420) or (SAG0014_RS21765 or SAG0014_RS22815)
   MetaNetX MNXR66738

223. Glycyl-L-aspartate transport via ABC system (GLYASPabc)
   ATP [cytosol] + Glycyl-L-aspartate [extracellular space] + H2O [cytosol] -> ADP [cytosol] + Glycyl-L-aspartate [cytosol] + H+ [cytosol] + phosphate [cytosol]
   Genes: SAG0014_RS22795 or (SAG0014_RS19415 or SAG0014_RS22805) or (SAG0014_RS19420 or SAG0014_RS22800) or (SAG0014_RS21765 or SAG0014_RS22815)
   MetaNetX MNXR66732

224. Glycine betaine transport via ABC system (GLYBabc)
   ATP [cytosol] + glycine betaine [extracellular space] + H2O [cytosol] -> ADP [cytosol] + glycine betaine [cytosol] + H+ [cytosol] + phosphate [cytosol]
   Genes: (SAG0014_RS17120 and SAG0014_RS17115 and SAG0014_RS17120) or SAG0014_RS18235 or SAG0014_RS0112980 or SAG0014_RS17115
   MetaNetX MNXR2744

225. glycerol-3-phosphate transport in via proton symport irreversible (GLYC3Pti)
   Glycerol 3-phosphate [extracellular space] + H+ [extracellular space] -> Glycerol 3-phosphate [cytosol] + H+ [cytosol]
   Genes: SAG0014_RS24625

226. Gly-Cys ABC transporter (GLYCYSabc)
   ATP [cytosol] + Gly-Cys [extracellular space] + H2O [cytosol] -> ADP [cytosol] + Gly-Cys [cytosol] + H+ [cytosol] + phosphate [cytosol]
   Genes: SAG0014_RS22795 or (SAG0014_RS22805 or SAG0014_RS19415) or (SAG0014_RS22800 or SAG0014_RS19420) or (SAG0014_RS22815 or SAG0014_RS21765)
   MetaNetX MNXR29608

227. Glycerol Transport via Channel (GLYCt)
   Glycerol [cytosol] <-> Glycerol [extracellular space]
   Genes: SAG0014_RS16495 or SAG0014_RS24040
   MetaNetX MNXR100343

228. Glycyl-L-glutamine transport via ABC system (GLYGLNabc)
   ATP [cytosol] + Glycyl-L-glutamine [extracellular space] + H2O [cytosol] -> ADP [cytosol] + Glycyl-L-glutamine [cytosol] + H+ [cytosol] + phosphate [cytosol]
   Genes: SAG0014_RS22795 or (SAG0014_RS22805 or SAG0014_RS19415) or (SAG0014_RS19420 or SAG0014_RS22800) or (SAG0014_RS21765 or SAG0014_RS22815)
   MetaNetX MNXR66739

229. Glycyl-L-glutamate transport via ABC system (GLYGLUabc)
   ATP [cytosol] + Glycyl-L-glutamate [extracellular space] + H2O [cytosol] -> ADP [cytosol] + Glycyl-L-glutamate [cytosol] + H+ [cytosol] + phosphate [cytosol]
   Genes: SAG0014_RS22795 or (SAG0014_RS22805 or SAG0014_RS19415) or (SAG0014_RS22800 or SAG0014_RS19420) or (SAG0014_RS21765 or SAG0014_RS22815)
   MetaNetX MNXR66729

230. Transport of Glycylleucine by the Apical Pept1 Amino Acid Transporters (GLYLEUPEPT1tc)
   Glycylleucine [extracellular space] + H+ [extracellular space] -> Glycylleucine [cytosol] + H+ [cytosol]
   Genes: SAG0014_RS22795 or (SAG0014_RS19415 or SAG0014_RS22805) or (SAG0014_RS19420 or SAG0014_RS22800) or (SAG0014_RS21765 or SAG0014_RS22815)
   MetaNetX MNXR100350

231. Glycyl-L-methionine transport via ABC system (GLYMETabc)
   ATP [cytosol] + Glycyl-L-methionine [extracellular space] + H2O [cytosol] -> ADP [cytosol] + Glycyl-L-methionine [cytosol] + H+ [cytosol] + phosphate [cytosol]
   Genes: SAG0014_RS22795 or (SAG0014_RS22805 or SAG0014_RS19415) or (SAG0014_RS19420 or SAG0014_RS22800) or (SAG0014_RS21765 or SAG0014_RS22815)
   MetaNetX MNXR66730

232. Glycyl-L-phenylalanine transport via ABC system (GLYPHEabc)
   ATP [cytosol] + Glycylphenylalanine [extracellular space] + H2O [cytosol] -> ADP [cytosol] + Glycylphenylalanine [cytosol] + H+ [cytosol] + phosphate [cytosol]
   Genes: SAG0014_RS22795 or (SAG0014_RS19415 or SAG0014_RS22805) or (SAG0014_RS22800 or SAG0014_RS19420) or (SAG0014_RS21765 or SAG0014_RS22815)
   MetaNetX MNXR29610

233. Glycyl-L-proline transport via ABC system (GLYPROabc)
   ATP [cytosol] + Glycylproline [extracellular space] + H2O [cytosol] -> ADP [cytosol] + Glycylproline [cytosol] + H+ [cytosol] + phosphate [cytosol]
   Genes: SAG0014_RS22795 or (SAG0014_RS22805 or SAG0014_RS19415) or (SAG0014_RS22800 or SAG0014_RS19420) or (SAG0014_RS21765 or SAG0014_RS22815)
   MetaNetX MNXR27780

234. Glycyl-L-tyrosine transport via ABC system (GLYTYRabc)
   ATP [cytosol] + Glycyl-L-tyrosine [extracellular space] + H2O [cytosol] -> ADP [cytosol] + Glycyl-L-tyrosine [cytosol] + H+ [cytosol] + phosphate [cytosol]
   Genes: SAG0014_RS22795 or (SAG0014_RS19415 or SAG0014_RS22805) or (SAG0014_RS19420 or SAG0014_RS22800) or (SAG0014_RS22815 or SAG0014_RS21765)
   MetaNetX MNXR29611

235. transport of D-Glucuronate Gemfibrozil 1-O-Beta-Glucuronide (GMFL_GLCt)
   Gemfibrozil 1-O-Beta-Glucuronide [extracellular space] -> Gemfibrozil 1-O-Beta-Glucuronide [cytosol]
   Genes: 1154776.3.1231_58.peg

236. transport of D-Glucuronate M3 Glucuronide (GMFL_MIII_GLCt)
   M3 Glucuronide [extracellular space] -> M3 Glucuronide [cytosol]
   Genes: 1154776.3.1231_58.peg

237. beta-glucuronidase reaction product export Gemfibrozil M3 (Benzoic Acid Metabolite) (GMFL_MIIIte)
   Gemfibrozil M3 (Benzoic Acid Metabolite) [cytosol] -> Gemfibrozil M3 (Benzoic Acid Metabolite) [extracellular space]

238. transport of D-Glucuronate M2 Glucuronide (GMFL_MII_GLCt)
   M2 Glucuronide [extracellular space] -> M2 Glucuronide [cytosol]
   Genes: 1154776.3.1231_58.peg

239. beta-glucuronidase reaction product export Gemfibrozil M2 (Benzyl Alcohol Metabolite) (GMFL_MIIte)
   Gemfibrozil M2 (Benzyl Alcohol Metabolite) [cytosol] -> Gemfibrozil M2 (Benzyl Alcohol Metabolite) [extracellular space]

240. transport of D-Glucuronate M1 Glucuronide (GMFL_MI_GLCt)
   M1 Glucuronide [extracellular space] -> M1 Glucuronide [cytosol]
   Genes: 1154776.3.1231_58.peg

241. beta-glucuronidase reaction product export Gemfibrozil M1 (4-Ring Hydroxylated Metabolite) (GMFL_MIte)
   Gemfibrozil M1 (4-Ring Hydroxylated Metabolite) [cytosol] -> Gemfibrozil M1 (4-Ring Hydroxylated Metabolite) [extracellular space]

242. beta-glucuronidase reaction product export Gemfibrozil (GMFLte)
   Gemfibrozil [cytosol] -> Gemfibrozil [extracellular space]

243. transport of D-Glucuronate glucuronide-thiomethyl-acetaminophen conjugate (GTACMPt)
   glucuronide-thiomethyl-acetaminophen conjugate [extracellular space] -> glucuronide-thiomethyl-acetaminophen conjugate [cytosol]
   Genes: 1154776.3.1231_58.peg

244. H2O Transport via Diffusion (H2Ot)
   H2O [extracellular space] <-> H2O [cytosol]
   MetaNetX MNXR98641

245. Heme transport via ABC system (HEMEti), EC 3.6.3.41
   ATP [cytosol] + H2O [cytosol] + Protoheme [extracellular space] -> ADP [cytosol] + H+ [cytosol] + Protoheme [cytosol] + phosphate [cytosol]
   MetaNetX MNXR76153

246. Transport of L-Histidine by Y+ Transporter (HISCAT1)
   L-histidine [cytosol] <-> L-histidine [extracellular space]
   Genes: 1154776.3.975_16.peg

247. Hydroxymethylpyrimidine transport via ABC (HMPyrABC)
   4-Amino-5-hydroxymethyl-2-methylpyrimidine [extracellular space] + ATP [cytosol] + H2O [cytosol] -> 4-Amino-5-hydroxymethyl-2-methylpyrimidine [cytosol] + ADP [cytosol] + H+ [cytosol] + phosphate [cytosol]
   Genes: 1154776.3.318_26.peg or 1154776.3.319_29.peg or 1154776.3.320_28.peg

248. transport of D-Glucuronate Hesperetin 3 7-Diglucuronide (HST_37_DIGLCt)
   Hesperetin 3,7-Diglucuronide [extracellular space] -> Hesperetin 3,7-Diglucuronide [cytosol]
   Genes: 1154776.3.1231_58.peg

249. transport of D-Glucuronate Hesperetin 3-O-Glucuronide 7-Sulfate (HST_3GLC_7St)
   Hesperetin 3-O-Glucuronide 7-Sulfate [extracellular space] -> Hesperetin 3-O-Glucuronide 7-Sulfate [cytosol]
   Genes: 1154776.3.1231_58.peg

250. beta-glucuronidase reaction product export Hesperetin 3-O-Sulfate (HST_3_Ste)
   Hesperetin 3-O-Sulfate [cytosol] -> Hesperetin 3-O-Sulfate [extracellular space]

251. transport of D-Glucuronate Hesperetin 7-O-Glucuronide 3-Sulfate (HST_7GLC_3St)
   Hesperetin 7-O-Glucuronide 3-Sulfate [extracellular space] -> Hesperetin 7-O-Glucuronide 3-Sulfate [cytosol]
   Genes: 1154776.3.1231_58.peg

252. beta-glucuronidase reaction product export Hesperetin 7-O-Sulfate (HST_7_Ste)
   Hesperetin 7-O-Sulfate [cytosol] -> Hesperetin 7-O-Sulfate [extracellular space]

253. beta-glucuronidase reaction product export Hesperetin (HSTte)
   Hesperetin [cytosol] -> Hesperetin [extracellular space]

254. transport of D-Glucuronate ibuprofen acyl glucuronide (IBUPGLUCt)
   ibuprofen acyl glucuronide [extracellular space] -> ibuprofen acyl glucuronide [cytosol]
   Genes: 1154776.3.1231_58.peg

255. beta-glucuronidase reaction product export ibuprofen-S (IBUP_Ste)
   ibuprofen-S [cytosol] -> ibuprofen-S [extracellular space]

256. L-isoleucine transport via ABC system (ILEabc)
   ATP [cytosol] + H2O [cytosol] + L-isoleucine [extracellular space] -> ADP [cytosol] + H+ [cytosol] + L-isoleucine [cytosol] + phosphate [cytosol]
   Genes: 1154776.3.2196_22.peg or 1154776.3.2197_23.peg or 1154776.3.2198_26.peg or 1154776.3.2199_25.peg or 1154776.3.2200_24.peg
   MetaNetX MNXR3094

257. L-isoleucine reversible transport via proton symport (ILEt2r)
   H+ [extracellular space] + L-isoleucine [extracellular space] <-> H+ [cytosol] + L-isoleucine [cytosol]
   Genes: SAG0014_RS24475 or SAG0014_RS24110
   MetaNetX MNXR3095

258. Transport of L-Isoleucine  via Sodium Symport (ILEt4)
   L-isoleucine [extracellular space] + Sodium [extracellular space] -> L-isoleucine [cytosol] + Sodium [cytosol]
   Genes: 1154776.3.2145_27.peg or 1154776.3.2220_27.peg
   MetaNetX MNXR100823

259. transport of D-Glucuronate Indomethacin Glucuronide (IMN_GLCt)
   Indomethacin Glucuronide [extracellular space] -> Indomethacin Glucuronide [cytosol]
   Genes: 1154776.3.1231_58.peg

260. beta-glucuronidase reaction product export Indomethacin (IMNte)
   Indomethacin [cytosol] -> Indomethacin [extracellular space]

261. transport of D-Glucuronate Indanyl Glucuronide M1 (INV_M1t)
   Indanyl Glucuronide M1 [extracellular space] -> Indanyl Glucuronide M1 [cytosol]
   Genes: 1154776.3.1231_58.peg

262. beta-glucuronidase reaction product export Indinavir (INVte)
   Indinavir [cytosol] -> Indinavir [extracellular space]

263. transport of D-Glucuronate Isosorbide 5-Mononitrate 2-Beta-D-Glucuronide (ISOSORBIDE_5MN_GLCt)
   Isosorbide 5-Mononitrate 2-Beta-D-Glucuronide [extracellular space] -> Isosorbide 5-Mononitrate 2-Beta-D-Glucuronide [cytosol]
   Genes: 1154776.3.1231_58.peg

264. beta-glucuronidase reaction product export Isosorbide 5-Mononitrate (ISOSORBIDE_5MNte)
   Isosorbide 5-Mononitrate [cytosol] -> Isosorbide 5-Mononitrate [extracellular space]

265. transport of D-Glucuronate Ketoprofen Glucuronide (KPROFEN_GLCt)
   Ketoprofen Glucuronide [extracellular space] -> Ketoprofen Glucuronide [cytosol]
   Genes: 1154776.3.1231_58.peg

266. beta-glucuronidase reaction product export Ketoprofen (2-(3-Benzoylphenyl)Propionic Acid) (KPROFENte)
   Ketoprofen (2-(3-Benzoylphenyl)Propionic Acid) [cytosol] -> Ketoprofen (2-(3-Benzoylphenyl)Propionic Acid) [extracellular space]

267. Lactose transport via PEP:Pyr PTS (LACpts), EC 2.8.3.1
   Lactose [extracellular space] + Phosphoenolpyruvate [cytosol] -> Lactose 6-phosphate [cytosol] + Pyruvate [cytosol]
   Genes: SAG0014_RS15930 or SAG0014_RS15935 or SAG0014_RS15930
   MetaNetX MNXR3198

268. L-leucine transport via ABC system (LEUabc)
   ATP [cytosol] + H2O [cytosol] + L-leucine [extracellular space] -> ADP [cytosol] + H+ [cytosol] + L-leucine [cytosol] + phosphate [cytosol]
   Genes: 1154776.3.2196_22.peg or 1154776.3.2197_23.peg or 1154776.3.2198_26.peg or 1154776.3.2199_25.peg or 1154776.3.2200_24.peg
   MetaNetX MNXR3222

269. L-leucine reversible transport via proton symport (LEUt2r)
   H+ [extracellular space] + L-leucine [extracellular space] <-> H+ [cytosol] + L-leucine [cytosol]
   Genes: SAG0014_RS24475 or SAG0014_RS24110
   MetaNetX MNXR3223

270. Transport of L-Leucine via Sodium Symport (LEUt4)
   L-leucine [extracellular space] + Sodium [extracellular space] -> L-leucine [cytosol] + Sodium [cytosol]
   Genes: 1154776.3.2145_27.peg or 1154776.3.2220_27.peg
   MetaNetX MNXR101056

271. beta-glucuronidase reaction product export Losartan-E3174/ losartan-M6 (LST4EXPte)
   Losartan-E3174/ losartan-M6 [cytosol] -> Losartan-E3174/ losartan-M6 [extracellular space]

272. transport of D-Glucuronate Losartan-N1-glucuronide (LSTN1GLUCt)
   Losartan-N1-glucuronide [extracellular space] -> Losartan-N1-glucuronide [cytosol]
   Genes: 1154776.3.1231_58.peg

273. transport of D-Glucuronate Losartan-M4 (glucuronide derivative) (LSTNM4t)
   Losartan-M4 (glucuronide derivative) [extracellular space] -> Losartan-M4 (glucuronide derivative) [cytosol]
   Genes: 1154776.3.1231_58.peg

274. transport of D-Glucuronate Losartan-N2-glucuronide / Losartan-M7 (LSTNM7t)
   Losartan-N2-glucuronide / Losartan-M7 [extracellular space] -> Losartan-N2-glucuronide / Losartan-M7 [cytosol]
   Genes: 1154776.3.1231_58.peg

275. beta-glucuronidase reaction product export Losartan (LSTNte)
   Losartan [cytosol] -> Losartan [extracellular space]

276. L-lysine reversible transport via proton symport (LYSt2r)
   H+ [extracellular space] + L-lysine [extracellular space] <-> H+ [cytosol] + L-lysine [cytosol]
   Genes: 1154776.3.1894_25.peg
   MetaNetX MNXR3355

277. L-Lactate Reversible Transport via Proton Symport (L_LACt2r)
   H+ [extracellular space] + L-lactate [extracellular space] <-> H+ [cytosol] + L-lactate [cytosol]
   MetaNetX MNXR101277

278. maltohexaose transport via ABC system (MALTHXabc)
   ATP [cytosol] + H2O [cytosol] + Maltohexaose [extracellular space] -> ADP [cytosol] + H+ [cytosol] + Maltohexaose [cytosol] + phosphate [cytosol]
   Genes: SAG0014_RS21195 or SAG0014_RS21200 or SAG0014_RS21190
   MetaNetX MNXR55687

279. Maltotriose transport via ABC system (MALTTRabc), EC 3.6.3
   ATP [cytosol] + H2O [cytosol] + maltotriose [extracellular space] -> ADP [cytosol] + H+ [cytosol] + maltotriose [cytosol] + phosphate [cytosol]
   Genes: SAG0014_RS21190 and SAG0014_RS21200 and unknown gene and SAG0014_RS21195
   MetaNetX MNXR55689

280. maltose transport via ABC system (MALTabc), EC 3.6.3.19
   ATP [cytosol] + H2O [cytosol] + Maltose [extracellular space] -> ADP [cytosol] + H+ [cytosol] + Maltose [cytosol] + phosphate [cytosol]
   Genes: SAG0014_RS25505 or (SAG0014_RS21190 and SAG0014_RS21200 and SAG0014_RS21195)
   MetaNetX MNXR3403

281. maltose transport via PEP:Pyr PTS (MALTpts)
   Maltose [extracellular space] + Phosphoenolpyruvate [cytosol] -> Maltose 6-phosphate [cytosol] + Pyruvate [cytosol]
   Genes: unknown gene and SAG0014_RS22770 and SAG0014_RS20270 and SAG0014_RS20270
   MetaNetX MNXR3404

282. D-mannose transport via PEP:Pyr PTS (MANpts)
   D-Mannose [extracellular space] + Phosphoenolpyruvate [cytosol] -> D-Mannose 6-phosphate [cytosol] + Pyruvate [cytosol]
   Genes: (SAG0014_RS20220 or SAG0014_RS14965) or (SAG0014_RS14955 and unknown gene and SAG0014_RS14955 and SAG0014_RS14960 and SAG0014_RS22770)
   MetaNetX MNXR3429

283. transport of D-Glucuronate Midazolam-glucuronide (MDZGLCt)
   Midazolam-Glucuronide [extracellular space] -> Midazolam-Glucuronide [cytosol]
   Genes: 1154776.3.1231_58.peg

284. transport of D-Glucuronate Midazolam Glucuronide (MDZ_GLCt)
   Midazolam Glucuronide [extracellular space] -> Midazolam Glucuronide [cytosol]
   Genes: 1154776.3.1231_58.peg

285. beta-glucuronidase reaction product export Midazolam (MDZte)
   Midazolam [cytosol] -> Midazolam [extracellular space]

286. L-methionyl-L-alanine transport via ABC system (METALAabc)
   ATP [cytosol] + H2O [cytosol] + L-methionyl-L-alanine [extracellular space] -> ADP [cytosol] + H+ [cytosol] + L-methionyl-L-alanine [cytosol] + phosphate [cytosol]
   Genes: SAG0014_RS22795 or (SAG0014_RS22805 or SAG0014_RS19415) or (SAG0014_RS22800 or SAG0014_RS19420) or (SAG0014_RS21765 or SAG0014_RS22815)
   MetaNetX MNXR79907

287. D-methionine transport via ABC system (METDabc)
   ATP [cytosol] + H2O [cytosol] + D-Methionine [extracellular space] -> ADP [cytosol] + H+ [cytosol] + D-Methionine [cytosol] + phosphate [cytosol]
   Genes: (SAG0014_RS24085 or SAG0014_RS16915 or SAG0014_RS21725) and unknown gene and (SAG0014_RS24100 or SAG0014_RS16920)
   MetaNetX MNXR3489

288. L-methionine S-oxide transport via ABC system (METSOX1abc)
   ATP [cytosol] + H2O [cytosol] + L-Methionine Sulfoxide [extracellular space] -> ADP [cytosol] + H+ [cytosol] + L-Methionine Sulfoxide [cytosol] + phosphate [cytosol]
   Genes: (SAG0014_RS21725 or SAG0014_RS24085 or SAG0014_RS16915) and unknown gene and (SAG0014_RS16920 or SAG0014_RS24100)
   MetaNetX MNXR3496

289. L-methionine R-oxide transport via ABC system (METSOX2abc)
   ATP [cytosol] + H2O [cytosol] + L-methionine-R-sulfoxide [extracellular space] -> ADP [cytosol] + H+ [cytosol] + L-methionine-R-sulfoxide [cytosol] + phosphate [cytosol]
   Genes: (SAG0014_RS21725 or SAG0014_RS16915 or SAG0014_RS24085) and unknown gene and (SAG0014_RS24100 or SAG0014_RS16920)
   MetaNetX MNXR27805

290. L-methionine transport via ABC system (METabc)
   ATP [cytosol] + H2O [cytosol] + L-methionine [extracellular space] -> ADP [cytosol] + H+ [cytosol] + L-methionine [cytosol] + phosphate [cytosol]
   Genes: 1154776.3.1661_25.peg or 1154776.3.1983_23.peg or 1154776.3.2142_23.peg or 1154776.3.2143_24.peg or 1154776.3.2147_26.peg or 1154776.3.2148_27.peg or 1154776.3.2149_28.peg or 1154776.3.446_23.peg or 1154776.3.611_23.peg or 1154776.3.629_23.peg or 1154776.3.696_25.peg
   MetaNetX MNXR3503

291. transport of D-Glucuronate Misonidazole Glucuronide (MISO_GLCt)
   Misonidazole Glucuronide [extracellular space] -> Misonidazole Glucuronide [cytosol]
   Genes: 1154776.3.1231_58.peg

292. beta-glucuronidase reaction product export Misonidazole (MISOte)
   Misonidazole [cytosol] -> Misonidazole [extracellular space]

293. Menaquinone secretion (menaquinone 7) (MK7te)
   Menaquinone 7 [extracellular space] -> Menaquinone 7 [cytosol]
   MetaNetX MNXR80882

294. mannitol transport via PEP:Pyr PTS (MNLpts)
   D-Mannitol [extracellular space] + Phosphoenolpyruvate [cytosol] -> D-Mannitol 1-phosphate [cytosol] + Pyruvate [cytosol]
   Genes: unknown genes and SAG0014_RS22770
   MetaNetX MNXR38088

295. manganese transport via ABC system (MNabc), EC 3.6.3.35
   ATP [cytosol] + H2O [cytosol] + Mn2+ [extracellular space] -> ADP [cytosol] + H+ [cytosol] + Mn2+ [cytosol] + phosphate [cytosol]
   Genes: SAG0014_RS19350 and SAG0014_RS19345 and SAG0014_RS19355 and unknown gene
   MetaNetX MNXR19986

296. manganese transport in via proton symport (MNt2)
   H+ [extracellular space] + Mn2+ [extracellular space] -> H+ [cytosol] + Mn2+ [cytosol]
   Genes: SAG0014_RS20755 or SAG0014_RS21630
   MetaNetX MNXR69476

297. transport of D-Glucuronate Morphine 3-Glucuronide (MRPHN_3GLCt)
   Morphine 3-Glucuronide [extracellular space] -> Morphine 3-Glucuronide [cytosol]
   Genes: 1154776.3.1231_58.peg

298. transport of D-Glucuronate Morphine 6-Glucuronide (MRPHN_6GLCt)
   Morphine 6-Glucuronide [extracellular space] -> Morphine 6-Glucuronide [cytosol]
   Genes: 1154776.3.1231_58.peg

299. beta-glucuronidase reaction product export Morphine (MRPHNte)
   Morphine [cytosol] -> Morphine [extracellular space]

300. transport of D-Glucuronate Metronidazole Beta-D-Glucuronide (MTZ_GLCt)
   Metronidazole Beta-D-Glucuronide [extracellular space] -> Metronidazole Beta-D-Glucuronide [cytosol]
   Genes: 1154776.3.1231_58.peg

301. beta-glucuronidase reaction product export Metronidazole (MTZte)
   Metronidazole [cytosol] -> Metronidazole [extracellular space]

302. Nicotinic acid transport in via ABC transporter (NACabc)
   ATP [cytosol] + H2O [cytosol] + Nicotinate [extracellular space] -> ADP [cytosol] + H+ [cytosol] + Nicotinate [cytosol] + phosphate [cytosol]
   Genes: 1154776.3.2177.peg

303. Sodium Proton Antiporter (H:Na Is 1:1) (NAt3_1)
   H+ [extracellular space] + Sodium [cytosol] <-> H+ [cytosol] + Sodium [extracellular space]
   Genes: (SAG0014_RS21700 or SAG0014_RS21035) or ((SAG0014_RS21700 or SAG0014_RS21035) and unknown gene)
   MetaNetX MNXR101803

304. Transport of Ammonium ion (NH4tb), EC 3.2.1.18
   Ammonium [extracellular space] <-> Ammonium [cytosol]
   MetaNetX MNXR82602